SRR9205598.asm1 (Gibbons-Lab/2021_microbiome_course_data): Galactose metabolism
Organism: an organism or community that the file does not name
5 reactions and 4 genes.
The model file names no subsystems; reactions are grouped by the subsystem or pathway that their identifiers have in BiGG, VMH, KEGG or MetaCyc, so a group may be only a fragment of its pathway.

1. CT6PT
   CTP + D-Tagatose 6-phosphate -> CDP + H+ + D-Tagatose 1,6-biphosphate  (cytosol)
   Genes: k141_103_1

2. Aldose 1-epimerase (galactose) (GALM2), EC 5.1.3.3
   Beta D-Galactose -> D-Galactose  (cytosol)
   Genes: k141_106_20 or k141_39_64

3. Galactose 1 phosphate uridylyltransferase (GALT), EC 2.7.7.10, 2.7.7.64
   Alpha-D-Galactose 1-phosphate + H+ + UTP <-> Diphosphate + UDPgalactose  (cytosol)

4. Raffinose galactohydrolase (RAFGH), EC 3.2.1.22
   H2O + Raffinose -> D-Galactose + Sucrose  (cytosol)
   Genes: k141_47_31

5. UT6PT
   D-Tagatose 6-phosphate + UTP -> H+ + D-Tagatose 1,6-biphosphate + UDP  (cytosol)
   Genes: k141_103_1